SRR22360828_bin.6 (ParkinsonLab/Chicken_microbiome): pyrimidine deoxyribonucleotides de novo biosynthesis II
Organism: an organism or community that the file does not name
12 reactions and 1 gene.

1. ATP:2'-deoxy-5-hydroxymethylcytidine-5'-diphosphate phosphotransferase, EC 2.7.4.6
   ATP + 2'-Deoxy-5-hydroxymethylcytidine-5'-diphosphate <=> ADP + 2'-Deoxy-5-hydroxymethylcytidine-5'-triphosphate  (cytosol)
   Genes: k141_17382_2547_2987

2. ATP:UDP phosphotransferase, EC 2.7.4.6
   ATP + UDP <=> ADP + UTP  (cytosol)
   Genes: k141_17382_2547_2987

3. ATP:GDP phosphotransferase, EC 2.7.4.6
   ATP + GDP <=> ADP + GTP  (cytosol)
   Genes: k141_17382_2547_2987

4. ATP:nucleoside-diphosphate phosphotransferase, EC 2.7.4.6
   ATP + NDP <=> ADP + NTP  (cytosol)
   Genes: k141_17382_2547_2987

5. ATP:CDP phosphotransferase, EC 2.7.4.6
   ATP + CDP <=> ADP + CTP  (cytosol)
   Genes: k141_17382_2547_2987

6. ATP:IDP phosphotransferase, EC 2.7.4.6
   ATP + IDP <=> ADP + ITP  (cytosol)
   Genes: k141_17382_2547_2987

7. ATP:dADP phosphotransferase, EC 2.7.4.6
   ATP + dADP <=> ADP + dATP  (cytosol)
   Genes: k141_17382_2547_2987

8. ATP:dGDP phosphotransferase, EC 2.7.4.6
   ATP + dGDP <=> ADP + dGTP  (cytosol)
   Genes: k141_17382_2547_2987

9. ATP:dTDP phosphotransferase, EC 2.7.4.6
   ATP + dTDP <=> ADP + TTP  (cytosol)
   Genes: k141_17382_2547_2987

10. ATP:dCDP phosphotransferase, EC 2.7.4.6
   ATP + dCDP <=> ADP + dCTP  (cytosol)
   Genes: k141_17382_2547_2987

11. ATP:dUDP phosphotransferase, EC 2.7.4.6
   ATP + dUDP <=> ADP + dUTP  (cytosol)
   Genes: k141_17382_2547_2987

12. ATP:dIDP phosphotransferase, EC 2.7.4.6
   ATP + dIDP <=> ADP + dITP  (cytosol)
   Genes: k141_17382_2547_2987